Path2Models BMID000000142796: Xylene degradation
Organism: Campylobacter jejuni subsp. jejuni NCTC 11168-BN148
1 reaction and 2 genes.
The model assigns no subsystems; reactions are grouped by the KEGG pathway of their KEGG reaction, so a group may be only a fragment of its pathway. Arrows are two-way because the pipeline did not curate directions.

1. 2-Hydroxy-5-methyl-cis,cis-muconate 2-Oxo-5-methyl-cis-muconate isomerase, EC 5.3.2.-
   2-Hydroxy-5-methyl-cis,cis-muconate <=> 5-methyl-2-oxo-3-hexene-1,6-dioate  (intracellular)
   Genes: BN148_0270 or BN148_1255